One subsystem of iCre1355_hetero (pramotec/GSMN_chlamy), a genome-scale metabolic model of Chlamydomonas reinhardtii: 18 reactions and 3 genes.

1. alpha-carotene transport
   alpha-Carotene [chloroplast] ⇌ alpha-Carotene [thylakoid Lumen]

2. beta carotene transport (Thylakoid Lumen)
   beta-Carotene [thylakoid Lumen] ⇌ beta-Carotene [chloroplast]

3. chlorophyll a transport, lumen
   Chlorophyll a [chloroplast] ⇌ Chlorophyll a [thylakoid Lumen]

4. chlorophyllide b transport, lumen
   Chlorophyllide b [chloroplast] ⇌ Chlorophyllide b [thylakoid Lumen]

5. gamma-carotene transport
   gamma-Carotene [chloroplast] ⇌ gamma-Carotene [thylakoid Lumen]

6. Geranylgeranyl diphosphate transport via diffusion, thylakoid lumen
   Geranylgeranyl diphosphate [chloroplast] ⇌ Geranylgeranyl diphosphate [thylakoid Lumen]

7. oxidized glutathione transport via diffusion, lumen
   Oxidized glutathione [chloroplast] ⇌ Oxidized glutathione [thylakoid Lumen]

8. reduced glutathione transport via diffusion, lumen
   Reduced glutathione [chloroplast] ⇌ Reduced glutathione [thylakoid Lumen]

9. H2O transport by passive diffusion, Thylakoid Lumen
   H2O [thylakoid Lumen] ⇌ H2O [chloroplast]
   Genes: Cre12.g549300.t1.2 or Cre17.g711250.t1.2

10. Divalent cation (Mg2+) transport system, thylakoid
   Magnesium [chloroplast] ⇌ Magnesium [thylakoid Lumen]
   Genes: Cre13.g564650.t1.1

11. NADPH transport  by free diffusion, Thylakoid Lumen
   NADPH [chloroplast] ⇌ NADPH [thylakoid Lumen]

12. NADP transport  by free diffusion, Thylakoid Lumen
   NADP+ [chloroplast] ⇌ NADP+ [thylakoid Lumen]

13. O2 transport (diffusion), Thylakoid Lumen
   O2 [chloroplast] ⇌ O2 [thylakoid Lumen]

14. Isopentenyl diphosphate transport via diffusion, thylakoid lumen
   Phytyl diphosphate [chloroplast] ⇌ Phytyl diphosphate [thylakoid Lumen]

15. Diphosphate transport via diffusion, thylakoid lumen
   Diphosphate [chloroplast] ⇌ Diphosphate [thylakoid Lumen]

16. Ascorbate transport, Thylakoid Lumen
   Ascorbate [chloroplast] ⇌ Ascorbate [thylakoid Lumen]

17. chlorophyllide a transport via ABC system, thylakoid lumen
   Chlorophyllide a [thylakoid Lumen] + ATP [chloroplast] + H2O [chloroplast] → Chlorophyllide a [chloroplast] + ADP [chloroplast] + Phosphate [chloroplast] + H+ [chloroplast]

18. chlorophyllide a transport via ABC system, thylakoid lumen
   Chlorophyllide a [chloroplast] + ATP [chloroplast] + H2O [chloroplast] → Chlorophyllide a [thylakoid Lumen] + ADP [chloroplast] + Phosphate [chloroplast] + H+ [chloroplast]

Genes: Cre12.g549300.t1.2, Cre17.g711250.t1.2, Cre13.g564650.t1.1

Subsystem: Transport, thylakoid lumen